Terpenoid backbone biosynthesis in Nitratidesulfovibrio vulgaris str. Hildenborough
Subsystem of KBase model GCF_000195755.1, a genome-scale metabolic model of Nitratidesulfovibrio vulgaris str. Hildenborough. It holds 12 reactions and 6 genes.
The model file names no subsystems; reactions are grouped by the subsystem or pathway that their identifiers have in BiGG, VMH, KEGG or MetaCyc, so a group may be only a fragment of its pathway.

1. dimethyallyl diphosphate:NADP+ oxidoreductase, EC 1.17.1.2
   NADPH + H+ + 1-Hydroxy-2-methyl-2-butenyl 4-diphosphate => H2O + NADP + DMAPP  (cytosol)
   Genes: DVU0055

2. Dimethylallyl-diphosphate:isopentenyl-diphosphate, EC 2.5.1.1
   Isopentenyldiphosphate + DMAPP => PPi + H+ + Geranyldiphosphate  (cytosol)
   Genes: DVU1349

3. Geranyl-diphosphate:isopentenyl-diphosphate geranyltrans-transferase, EC 2.5.1.10
   Isopentenyldiphosphate + Geranyldiphosphate => PPi + H+ + Farnesyldiphosphate  (cytosol)
   Genes: DVU1349

4. Undecaprenyl diphosphate synthase, EC 2.5.1.31
   8 Isopentenyldiphosphate + Farnesyldiphosphate <=> 8 PPi + 8 H+ + Bactoprenyl diphosphate  (cytosol)
   Genes: DVU0869

5. (2E,6E)-farnesyl-diphosphate:isopentenyl-diphosphate farnesyltranstransferase (adding 3 isopentenyl units), EC 2.5.1.83
   3 Isopentenyldiphosphate + Farnesyldiphosphate => 3 PPi + 3 H+ + all-trans-Hexaprenyl diphosphate  (cytosol)

6. 1-Deoxy-D-xylulose-5-phosphate isomeroreductase, EC 1.1.1.267
   NADP + 2-C-methyl-D-erythritol4-phosphate <=> NADPH + H+ + 1-deoxy-D-xylulose5-phosphate  (cytosol)
   Genes: DVU0866

7. 1-hydroxy-2-methyl-2-(E)-butenyl 4-diphosphate reductase (dmpp), EC 1.17.1.2
   NADH + H+ + 1-Hydroxy-2-methyl-2-butenyl 4-diphosphate => H2O + NAD + DMAPP  (cytosol)
   Genes: DVU0055

8. isopentenyl-diphosphate:NAD+ oxidoreductase, EC 1.17.1.2
   NADH + H+ + 1-Hydroxy-2-methyl-2-butenyl 4-diphosphate => H2O + NAD + Isopentenyldiphosphate  (cytosol)
   Genes: DVU0055

9. CTP: 2-C-Methyl-D-erythritol 4-phosphate cytidylyltransferase, EC 2.7.7.60
   CTP + 2-C-methyl-D-erythritol4-phosphate <=> PPi + 4--cytidine5-diphospho-2-C-methyl-D-erythritol  (cytosol)
   Genes: DVU1454

10. ATP:4-(Cytidine 5'-diphospho)-2-C-methyl-D-erythritol 2-phosphotransferase, EC 2.7.1.148
   ATP + 4--cytidine5-diphospho-2-C-methyl-D-erythritol <=> ADP + H+ + 2-phospho-4--cytidine5-diphospho-2-C-methyl-D-erythritol  (cytosol)
   Genes: DVU1576

11. 2-Phospho-4-(cytidine 5'-diphospho)-2-C-methyl-D-erythritol CMP-lyase (cyclizing), EC 4.6.1.12
   2-phospho-4--cytidine5-diphospho-2-C-methyl-D-erythritol <=> CMP + 2-C-methyl-D-erythritol2-4-cyclodiphosphate  (cytosol)
   Genes: DVU1454

12. isopentenyl-diphosphate:NAD(P)+ oxidoreductase, EC 1.17.1.2
   NADPH + H+ + 1-Hydroxy-2-methyl-2-butenyl 4-diphosphate => H2O + NADP + Isopentenyldiphosphate  (cytosol)
   Genes: DVU0055